# Nicotinate and nicotinamide metabolism - Chlamydia trachomatis Ia/SotonIa1
KEGG pathway ctrh00760
Organism: Chlamydia trachomatis Ia/SotonIa1 (Prokaryotes > Bacteria > Chlamydiota > Chlamydia)
The steps and any description are KEGG's general ones. This genome's genes are matched to them by orthology.
Class: Metabolism > Metabolism of cofactors and vitamins

## Reactions
- Nicotinate D-ribonucleotide => Nicotinate D-ribonucleoside. Nicotinate D-ribonucleotide + H2O <=> Nicotinate D-ribonucleoside + Orthophosphate (R03346, EC 3.1.3.5). Catalysed by 5'/3'-nucleotidase: SOTONIA1_00227.
- Nicotinamide D-ribonucleotide => Nicotinamide-beta-riboside. Nicotinamide D-ribonucleotide + H2O <=> Nicotinamide-beta-riboside + Orthophosphate (R02323, EC 3.1.3.5). Catalysed by 5'/3'-nucleotidase: SOTONIA1_00227.
